Nucleotide salvage pathway in Streptococcus mutans 1SM1
Subsystem of AGORA2 Streptococcus mutans 1SM1, a genome-scale metabolic model of Streptococcus mutans 1SM1, version 2.01. It holds 4 reactions and 7 genes.

reaction | equation | compartment | EC | gene rule | PMID
Adenine Phosphoribosyltransferase | Adenine + 5-Phospho-alpha-D-ribose 1-diphosphate → AMP + Diphosphate | cytosol | 2.4.2.7, 2.4.2.8 | SMU21_RS02935 or I6L88_RS02370 | -
Guanine Phosphoribosyltransferase | Guanine + 5-Phospho-alpha-D-ribose 1-diphosphate → GMP + Diphosphate | cytosol | 2.4.2.22, 2.4.2.7, 2.4.2.8 | hpt or SMU21_RS05820 | -
Hypoxanthine Phosphoribosyltransferase (Hypoxanthine) | Hypoxanthine + 5-Phospho-alpha-D-ribose 1-diphosphate → IMP + Diphosphate | cytosol | 2.4.2.8 | hpt or SMU21_RS05820 | -
uracil phosphoribosyltransferase | 5-Phospho-alpha-D-ribose 1-diphosphate + uracil → Diphosphate + UMP | cytosol | 2.4.2.9 | (SMU21_RS09015 or SMU21_RS03880 or upp) and SMU21_RS03880 | -

Genes: SMU21_RS02935, I6L88_RS02370, hpt, SMU21_RS05820, SMU21_RS09015, SMU21_RS03880, upp